Pathway: Type I polyketide structures - Streptomyces sp. 769
KEGG pathway stre01052
Organism: Streptomyces sp. 769 (Prokaryotes > Bacteria > Actinomycetota > Streptomyces)
The steps and any description are KEGG's general ones. This genome's genes are matched to them by orthology.
Class: Metabolism > Metabolism of terpenoids and polyketides

Genes
  GZL_03700: cytochrome P-450 [K15991; EC 1.14.15.34]
  GZL_00792: NysA [K16382]
  GZL_00791: NysB [K16383]
  GZL_00790: NysC [K16384]
  GZL_00801: NysI [K16385]
  GZL_00800: NysJ [K16386]
  GZL_00799: NysK [K16387]
  GZL_00794: NysDI [K16388]
  GZL_09216: putative glucosyl transferase [K16388]
  GZL_00796: NysN [K16389]
  GZL_09214: ScnG [K16389]
  GZL_00798: NysL [K16390]
  GZL_09212: ScnS0 [K16391]
  GZL_09210: ScnS1 [K19203]
  GZL_09207: ScnS2 [K19204]
  GZL_09208: PimS3 protein [K19205]
  GZL_09209: type I modular polyketide synthase [K19206]
